A KEGG organism pathway
Organism: Mycolicibacterium mucogenicum (Prokaryotes > Bacteria > Actinomycetota > Mycolicibacterium)
Genes are placed on KEGG's reference pathway by orthology. The organism may not use every step.
Only part of this genome's gene assignments is listed here. (part 6 of 6)

## Further reactions
* Starch <=> Dextrin. Starch <=> Dextrin + Maltose (R02112, EC 3.2.1.1). Catalysed by maltose alpha-D-glucosyltransferase / alpha-amylase: treS (C1S78_028470).
* Maltodextrin <=> Maltose. Maltodextrin + H2O <=> Maltose (R11262, EC 3.2.1.1). Catalysed by maltose alpha-D-glucosyltransferase / alpha-amylase: treS.
* Maltose <=> alpha,alpha-Trehalose (R01557, EC 5.4.99.16). Catalysed by maltose alpha-D-glucosyltransferase / alpha-amylase: treS.
* Maltose <=> D-Glucose. Amylose + n D-Glucose <=> n Maltose (R05196, EC 2.4.1.25). Catalysed by 4-alpha-glucanotransferase: malQ.
* Tyramine <=> 4-Hydroxyphenylacetaldehyde. Tyramine + H2O + Oxygen <=> 4-Hydroxyphenylacetaldehyde + Ammonia + Hydrogen peroxide (R02382, EC 1.4.3.21). Catalysed by primary-amine oxidase: C1S78_003695.
* Trehalose dimycolate <=> Mycolic acid. Trehalose dimycolate + H2O <=> Mycolic acid + Trehalose monomycolate (R13279). Catalysed by trehalose dimycolate hydrolase: C1S78_019920.
* 1,3-Diaminopropane <=> 3-Aminopropanal. 1,3-Diaminopropane + Oxygen + H2O <=> 3-Aminopropanal + Ammonia + Hydrogen peroxide (R03139, EC 1.4.3.21). Catalysed by primary-amine oxidase: C1S78_003695.
* Reduced FMN <=> Dimethylbenzimidazole. Reduced FMN + Oxygen <=> Dimethylbenzimidazole + D-Erythrose 4-phosphate + H2O (R09083, EC 1.13.11.79). Catalysed by 5,6-dimethylbenzimidazole synthase: bluB (C1S78_023735).
* S-(Hydroxymethyl)glutathione <=> S-Formylglutathione. S-(Hydroxymethyl)glutathione + NAD+ <=> S-Formylglutathione + NADH + H+ (R06983, EC 1.1.1.284). Catalysed by S-(hydroxymethyl)glutathione dehydrogenase / alcohol dehydrogenase: C1S78_000720, C1S78_002290.
* Methylamine <=> N-Methyl-L-glutamate. Methylamine + L-Glutamate <=> Ammonia + N-Methyl-L-glutamate (R01586, EC 2.1.1.21). Catalysed by methylamine---glutamate N-methyltransferase subunit A: C1S78_021875.
* Dopamine <=> 3,4-Dihydroxyphenylacetaldehyde. Dopamine + H2O + Oxygen <=> 3,4-Dihydroxyphenylacetaldehyde + Ammonia + Hydrogen peroxide (R04300, EC 1.4.3.21). Catalysed by primary-amine oxidase: C1S78_003695.
* Dopamine <=> 3-Methoxytyramine. S-Adenosyl-L-methionine + Dopamine <=> S-Adenosyl-L-homocysteine + 3-Methoxytyramine (R04301, EC 2.1.1.6). Catalysed by catechol O-methyltransferase: C1S78_016360.
* Homovanillate <=> 3,4-Dihydroxyphenylacetate. S-Adenosyl-L-methionine + 3,4-Dihydroxyphenylacetate <=> S-Adenosyl-L-homocysteine + Homovanillate (R03304, EC 2.1.1.6). Catalysed by catechol O-methyltransferase: C1S78_016360.
* Propanoate <=> Propanoyl-CoA. ATP + Propanoate + CoA <=> AMP + Diphosphate + Propanoyl-CoA (R00925, EC 6.2.1.1). Catalysed by acetyl-CoA synthetase: C1S78_003650, acs.
* Propanoate <=> Propanoyl phosphate. ATP + Propanoate <=> ADP + Propanoyl phosphate (R01353, EC 2.7.2.1). Catalysed by acetate kinase: C1S78_024765.
* D-Tagatose 6-phosphate <=> D-Tagatose 1,6-bisphosphate. D-Tagatose 6-phosphate + ATP <=> D-Tagatose 1,6-bisphosphate + ADP (R03236, EC 2.7.1.11). Catalysed by ATP-dependent phosphofructokinase / diphosphate-dependent phosphofructokinase: C1S78_010545.
* myo-Inositol 4-phosphate <=> myo-Inositol. myo-Inositol 4-phosphate + H2O <=> myo-Inositol + Orthophosphate (R01186, EC 3.1.3.25). Catalysed by myo-inositol-1(or 4)-monophosphatase: C1S78_012215, C1S78_017100.
* Agmatine <=> N-Carbamoylputrescine. Agmatine + H2O <=> N-Carbamoylputrescine + Ammonia (R01416, EC 3.5.3.12). Catalysed by agmatine deiminase: C1S78_010305.
* 4-Aminobutyraldehyde <=> 4-Aminobutanoate. 4-Aminobutyraldehyde + NADP+ + H2O <=> 4-Aminobutanoate + NADPH + H+ (R01986, EC 1.2.1.3). Catalysed by aldehyde dehydrogenase (NAD+): C1S78_000455, C1S78_001055, C1S78_002325, C1S78_003930, C1S78_007480, C1S78_009205, C1S78_017455, C1S78_018280, C1S78_019300, C1S78_024035.
* 4-Aminobutyraldehyde <=> 4-Aminobutanoate. 4-Aminobutyraldehyde + NAD+ + H2O <=> 4-Aminobutanoate + NADH + H+ (R02549, EC 1.2.1.3). Catalysed by aldehyde dehydrogenase (NAD+): C1S78_000455, C1S78_001055, C1S78_002325, C1S78_003930, C1S78_007480, C1S78_009205, C1S78_017455, C1S78_018280, C1S78_019300, C1S78_024035.
* N-Methylputrescine <=> 1-Methylpyrrolinium. N-Methylputrescine + Oxygen + H+ <=> 1-Methylpyrrolinium + Hydrogen peroxide + Ammonia (R04027, EC 1.4.3.21). Catalysed by primary-amine oxidase: C1S78_003695.
* L-Adrenaline <=> L-Metanephrine. S-Adenosyl-L-methionine + L-Adrenaline <=> S-Adenosyl-L-homocysteine + L-Metanephrine (R02920, EC 2.1.1.6). Catalysed by catechol O-methyltransferase: C1S78_016360.
* 3,4-Dihydroxymandelaldehyde <=> 3,4-Dihydroxyphenylethyleneglycol. 3,4-Dihydroxyphenylethyleneglycol + NAD+ <=> 3,4-Dihydroxymandelaldehyde + NADH + H+ (R04880, EC 1.1.1.1). Catalysed by alcohol dehydrogenase: C1S78_016570, C1S78_024965; S-(hydroxymethyl)glutathione dehydrogenase / alcohol dehydrogenase: C1S78_000720, C1S78_002290; alcohol dehydrogenase, propanol-preferring: C1S78_000500, C1S78_012865, adhP.
* 3,4-Dihydroxyphenylethyleneglycol <=> 3-Methoxy-4-hydroxyphenylethyleneglycol. S-Adenosyl-L-methionine + 3,4-Dihydroxyphenylethyleneglycol <=> S-Adenosyl-L-homocysteine + 3-Methoxy-4-hydroxyphenylethyleneglycol (R04881, EC 2.1.1.6). Catalysed by catechol O-methyltransferase: C1S78_016360.
* 3,4-Dihydroxymandelate <=> 3-Methoxy-4-hydroxymandelate. S-Adenosyl-L-methionine + 3,4-Dihydroxymandelate <=> S-Adenosyl-L-homocysteine + 3-Methoxy-4-hydroxymandelate (R04887, EC 2.1.1.6). Catalysed by catechol O-methyltransferase: C1S78_016360.
* L-Noradrenaline <=> L-Normetanephrine. S-Adenosyl-L-methionine + L-Noradrenaline <=> S-Adenosyl-L-homocysteine + L-Normetanephrine (R02534, EC 2.1.1.6). Catalysed by catechol O-methyltransferase: C1S78_016360.
* Creatinine <=> N-Methylhydantoin. Creatinine + H2O <=> N-Methylhydantoin + Ammonia (R02922, EC 3.5.4.21). Catalysed by cytosine/creatinine deaminase: C1S78_020085.
* L-Glutamate 5-semialdehyde <=> L-Glutamate. L-Glutamate 5-semialdehyde + NAD+ + H2O <=> L-Glutamate + NADH + H+ (R00245, EC 1.2.1.88). Catalysed by RHH-type transcriptional regulator, proline utilization regulon repressor / proline dehydrogenase / delta 1-pyrroline-5-carboxylate dehydrogenase: C1S78_005945.
* UDP-L-arabinose <=> UDP-L-arabinofuranose (R09009, EC 5.4.99.9). Catalysed by UDP-galactopyranose mutase: glf.
* sn-Glycerol 3-phosphate <=> Glycerol. sn-Glycerol 3-phosphate + H2O <=> Glycerol + Orthophosphate (R00841, EC 3.1.3.21). Catalysed by glycerol-1-phosphatase: C1S78_016430.
* sn-Glycerol 3-phosphate <=> Glycerol. ATP + Glycerol <=> ADP + sn-Glycerol 3-phosphate (R00847, EC 2.7.1.30). Catalysed by glycerol kinase: glpK (C1S78_022540).
* Acylglycerone phosphate <=> O-Alkylglycerone phosphate. Acylglycerone phosphate + Long-chain alcohol <=> O-Alkylglycerone phosphate + Long-chain acid anion (R04311, EC 2.5.1.26). Catalysed by alkyldihydroxyacetonephosphate synthase: C1S78_009040.
* N-Acetyl-D-glucosamine 6-phosphate <=> D-Glucosamine 6-phosphate. N-Acetyl-D-glucosamine 6-phosphate + H2O <=> D-Glucosamine 6-phosphate + Acetate (R02059, EC 3.5.1.25). Catalysed by N-acetylglucosamine-6-phosphate deacetylase: nagA (C1S78_021085), nagA (C1S78_021235).
* Ethanolamine <=> Acetaldehyde. Ethanolamine <=> Acetaldehyde + Ammonia (R00749, EC 4.3.1.7). Catalysed by ethanolamine ammonia-lyase large subunit: C1S78_022450; ethanolamine ammonia-lyase small subunit: eutC (C1S78_022445).
* CDP-diacylglycerol <=> Phosphatidylglycerophosphate. CDP-diacylglycerol + sn-Glycerol 3-phosphate <=> CMP + Phosphatidylglycerophosphate (R01801, EC 2.7.8.5). Catalysed by CDP-diacylglycerol---glycerol-3-phosphate 3-phosphatidyltransferase: pgsA (C1S78_011970).
* D-Glucose 6-phosphate <=> D-Glucose. ATP + D-Glucose <=> ADP + D-Glucose 6-phosphate (R00299, EC 2.7.1.2). Catalysed by glucokinase: C1S78_023220.
* D-Glucose 6-phosphate <=> D-Fructose 6-phosphate (R00771, EC 5.3.1.9). Catalysed by glucose-6-phosphate isomerase: pgi.
* D-Glucose 6-phosphate <=> 1D-myo-Inositol 3-phosphate (R07324, EC 5.5.1.4). Catalysed by myo-inositol-1-phosphate synthase: C1S78_029520.
* D-Ornithine <=> D-Arginine. D-Arginine + H2O <=> D-Ornithine + Urea (R02458, EC 3.5.3.10). Catalysed by guanidinobutyrase / D-arginase: speB (C1S78_013605), speB (C1S78_014095).
* Cys-Gly <=> Glycine + L-Cysteine. Cys-Gly + H2O <=> L-Cysteine + Glycine (R00899, EC 3.4.11.1, 3.4.11.2). Catalysed by leucyl aminopeptidase: C1S78_009510; aminopeptidase N: pepN (C1S78_007890).
* R-S-Cysteinylglycine <=> S-Substituted L-cysteine. R-S-Cysteinylglycine + H2O <=> S-Substituted L-cysteine + Glycine (R04951, EC 3.4.11.1, 3.4.11.2). Catalysed by leucyl aminopeptidase: C1S78_009510; aminopeptidase N: pepN.
* L-Fuculose 1-phosphate <=> Glycerone phosphate. L-Fuculose 1-phosphate <=> Glycerone phosphate + (S)-Lactaldehyde (R02262, EC 4.1.2.17). Catalysed by L-fuculose-phosphate aldolase: C1S78_005780.
* Peptide <=> L-Proline. Peptide + H2O <=> L-Proline + Peptide (R00135, EC 3.4.11.5). Catalysed by proline iminopeptidase: C1S78_006560, pip (C1S78_029685).
* L-Asparagine <=> L-Aspartate. L-Asparagine + H2O <=> L-Aspartate + Ammonia (R00485, EC 3.5.1.1). Catalysed by L-asparaginase: C1S78_013795, C1S78_019660, C1S78_021795.
* Formamide <=> Ammonia. Formamide + H2O <=> Formate + Ammonia (R00524, EC 3.5.1.49). Catalysed by formamidase: C1S78_011255.
* L-Asparagine <=> L-Aspartate. ATP + L-Aspartate + L-Glutamine + H2O <=> AMP + Diphosphate + L-Asparagine + L-Glutamate (R00578, EC 6.3.5.4). Catalysed by asparagine synthase (glutamine-hydrolysing): asnB (C1S78_009570), C1S78_015920.
* ITP <=> IMP. ITP + H2O <=> IMP + Diphosphate (R00720, EC 3.6.1.66). Catalysed by XTP/dITP diphosphohydrolase: rdgB.
* ITP <=> IDP. ATP + IDP <=> ADP + ITP (R00722, EC 2.7.4.6). Catalysed by nucleoside-diphosphate kinase: ndk.
* Ethanol <=> Acetaldehyde. Ethanol + NAD+ <=> Acetaldehyde + NADH + H+ (R00754, EC 1.1.1.1). Catalysed by alcohol dehydrogenase: C1S78_016570, C1S78_024965; S-(hydroxymethyl)glutathione dehydrogenase / alcohol dehydrogenase: C1S78_000720, C1S78_002290; alcohol dehydrogenase, propanol-preferring: C1S78_000500, C1S78_012865, adhP.
* D-Ribose <=> D-Ribose 5-phosphate. ATP + D-Ribose <=> ADP + D-Ribose 5-phosphate (R01051, EC 2.7.1.15). Catalysed by ribokinase: C1S78_008195.
* Butanal <=> Butanoyl-CoA. Butanal + CoA + NAD+ <=> Butanoyl-CoA + NADH + H+ (R01172, EC 1.2.1.10). Catalysed by acetaldehyde dehydrogenase: C1S78_025285.
* 5-Methylcytosine <=> Thymine. 5-Methylcytosine + H2O <=> Thymine + Ammonia (R01411, EC 3.5.4.1). Catalysed by cytosine/creatinine deaminase: C1S78_020085.
* Cob(I)alamin <=> Cobamide coenzyme. ATP + Cob(I)alamin <=> Triphosphate + Cobamide coenzyme (R01492, EC 2.5.1.17). Catalysed by cob(I)alamin adenosyltransferase: C1S78_006860; cob(I)alamin adenosyltransferase: cobO.
* Pyridoxal <=> Pyridoxamine. Pyridoxamine + H2O + Oxygen <=> Pyridoxal + Ammonia + Hydrogen peroxide (R01710, EC 1.4.3.5). Catalysed by pyridoxamine 5'-phosphate oxidase: pdxH.
* Pyridoxal <=> Pyridoxine. Pyridoxine + Oxygen <=> Pyridoxal + Hydrogen peroxide (R01711, EC 1.4.3.5). Catalysed by pyridoxamine 5'-phosphate oxidase: pdxH.
* O-Acetyl-L-homoserine <=> L-Homocysteine. O-Acetyl-L-homoserine + Thiosulfate + Thioredoxin + H+ <=> L-Homocysteine + Sulfite + Thioredoxin disulfide + Acetate (R02026). Catalysed by cystathionine gamma-synthase: C1S78_005210.
* Imidazole-4-acetaldehyde <=> Imidazole-4-acetate. Imidazole-4-acetaldehyde + NAD+ + H2O <=> Imidazole-4-acetate + NADH + H+ (R04065, EC 1.2.1.3). Catalysed by aldehyde dehydrogenase (NAD+): C1S78_000455, C1S78_001055, C1S78_002325, C1S78_003930, C1S78_007480, C1S78_009205, C1S78_017455, C1S78_018280, C1S78_019300, C1S78_024035.
* 5alpha-Pregnane-3,20-dione <=> Progesterone. 5alpha-Pregnane-3,20-dione + NADP+ <=> Progesterone + NADPH + H+ (R02208, EC 1.3.1.22). Catalysed by 3-oxo-5-alpha-steroid 4-dehydrogenase 1: C1S78_021060.
* Nicotinamide D-ribonucleotide <=> NAD+. NAD+ + H2O <=> AMP + Nicotinamide D-ribonucleotide (R00103, EC 3.6.1.22). Catalysed by NAD+ diphosphatase: nudC.
* Nicotinamide D-ribonucleotide <=> Nicotinamide. Nicotinamide D-ribonucleotide + Diphosphate <=> Nicotinamide + 5-Phospho-alpha-D-ribose 1-diphosphate (R01271, EC 2.4.2.12). Catalysed by nicotinamide phosphoribosyltransferase: C1S78_007925.
* beta-D-Fructose 6-phosphate <=> alpha-D-Glucose 6-phosphate. alpha-D-Glucose 6-phosphate <=> beta-D-Fructose 6-phosphate (R02740, EC 5.3.1.9). Catalysed by glucose-6-phosphate isomerase: pgi.
* 2-Deoxy-D-ribose 5-phosphate <=> D-Glyceraldehyde 3-phosphate. 2-Deoxy-D-ribose 5-phosphate <=> D-Glyceraldehyde 3-phosphate + Acetaldehyde (R01066, EC 4.1.2.4). Catalysed by deoxyribose-phosphate aldolase: C1S78_024090.
* 2-Deoxy-D-ribose 5-phosphate <=> Deoxyribose. 2-Deoxy-D-ribose 5-phosphate + ADP <=> Deoxyribose + ATP (R02750, EC 2.7.1.15). Catalysed by ribokinase: C1S78_008195.
* UDP-N-acetylmuramoyl-L-alanyl-gamma-D-glutamyl-L-lysine <=> UDPMurNAc(oyl-L-Ala-D-gamma-Glu-L-Lys-D-Ala-D-Ala). ATP + UDP-N-acetylmuramoyl-L-alanyl-gamma-D-glutamyl-L-lysine + D-Alanyl-D-alanine <=> ADP + Orthophosphate + UDPMurNAc(oyl-L-Ala-D-gamma-Glu-L-Lys-D-Ala-D-Ala) (R04573, EC 6.3.2.10). Catalysed by UDP-N-acetylmuramoyl-tripeptide--D-alanyl-D-alanine ligase: murF.
* MurAc(oyl-L-Ala-D-gamma-Glu-L-Lys-D-Ala-D-Ala)-diphospho-undecaprenol <=> Undecaprenyl-diphospho-N-acetylmuramoyl-(N-acetylglucosamine)-L-alanyl-gamma-D-glutamyl-L-lysyl-D-alanyl-D-alanine. MurAc(oyl-L-Ala-D-gamma-Glu-L-Lys-D-Ala-D-Ala)-diphospho-undecaprenol + UDP-N-acetyl-alpha-D-glucosamine <=> Undecaprenyl-diphospho-N-acetylmuramoyl-(N-acetylglucosamine)-L-alanyl-gamma-D-glutamyl-L-lysyl-D-alanyl-D-alanine + UDP (R05662, EC 2.4.1.227). Catalysed by UDP-N-acetylglucosamine--N-acetylmuramyl-(pentapeptide) pyrophosphoryl-undecaprenol N-acetylglucosamine transferase: murG.
* XTP <=> Xanthosine 5'-phosphate. XTP + H2O <=> Xanthosine 5'-phosphate + Diphosphate (R02720, EC 3.6.1.66). Catalysed by XTP/dITP diphosphohydrolase: rdgB.
* O-Acetyl-L-homoserine <=> L-Cystathionine. O-Acetyl-L-homoserine + L-Cysteine <=> L-Cystathionine + Acetate (R03217, EC 2.5.1.48). Catalysed by cystathionine gamma-synthase: C1S78_005210.
* 4-Trimethylammoniobutanal <=> 4-Trimethylammoniobutanoate. 4-Trimethylammoniobutanal + NAD+ + H2O <=> 4-Trimethylammoniobutanoate + NADH + H+ (R03283, EC 1.2.1.3). Catalysed by aldehyde dehydrogenase (NAD+): C1S78_000455, C1S78_001055, C1S78_002325, C1S78_003930, C1S78_007480, C1S78_009205, C1S78_017455, C1S78_018280, C1S78_019300, C1S78_024035.
* 2-Carboxy-2,5-dihydro-5-oxofuran-2-acetate <=> 2-Oxo-2,3-dihydrofuran-5-acetate. 2-Carboxy-2,5-dihydro-5-oxofuran-2-acetate <=> 2-Oxo-2,3-dihydrofuran-5-acetate + CO2 (R03470, EC 4.1.1.44). Catalysed by 4-carboxymuconolactone decarboxylase: C1S78_002340, C1S78_009160, C1S78_018550, C1S78_023860, C1S78_029390.
* Cyanate <=> Carbamate. Cyanate + H+ + HCO3- <=> CO2 + Carbamate (R03546, EC 4.2.1.104). Catalysed by cyanate lyase: cynS (C1S78_018785), cynS (C1S78_023440).
* Carbamate <=> Carbamoyl phosphate. ATP + Carbamate <=> ADP + Carbamoyl phosphate (R01395, EC 6.3.5.5). Catalysed by carbamoyl-phosphate synthase large subunit: carB; carbamoyl-phosphate synthase small subunit: carA.
* D-Allose 6-phosphate <=> D-Allulose 6-phosphate (R09030, EC 5.3.1.6). Catalysed by ribose 5-phosphate isomerase B: C1S78_007905.
* Aminoacetone <=> Methylglyoxal. Aminoacetone + H2O + Oxygen <=> Methylglyoxal + Ammonia + Hydrogen peroxide (R02529, EC 1.4.3.21). Catalysed by primary-amine oxidase: C1S78_003695.
* Glutaminyl-tRNA <=> L-Glutamyl-tRNA(Gln). Glutaminyl-tRNA + L-Glutamate + Orthophosphate + ADP <=> L-Glutamyl-tRNA(Gln) + L-Glutamine + ATP + H2O (R03905, EC 6.3.5.7). Catalysed by aspartyl-tRNA(Asn)/glutamyl-tRNA(Gln) amidotransferase subunit B: gatB (C1S78_010560); aspartyl-tRNA(Asn)/glutamyl-tRNA(Gln) amidotransferase subunit C: gatC (C1S78_010535).
* 3-Hydroxyisovaleryl-CoA <=> 3-Methylcrotonyl-CoA. 3-Hydroxyisovaleryl-CoA <=> 3-Methylcrotonyl-CoA + H2O (R04137, EC 4.2.1.17). Catalysed by enoyl-CoA hydratase: C1S78_005125, C1S78_007745, C1S78_013565, C1S78_017575; 3-hydroxyacyl-CoA dehydrogenase / enoyl-CoA hydratase / 3-hydroxybutyryl-CoA epimerase: C1S78_003365.
* (2S,3S)-3-Hydroxy-2-methylbutanoyl-CoA <=> 2-Methylacetoacetyl-CoA. (2S,3S)-3-Hydroxy-2-methylbutanoyl-CoA + NAD+ <=> 2-Methylacetoacetyl-CoA + NADH + H+ (R04203, EC 1.1.1.35). Catalysed by 3-hydroxyacyl-CoA dehydrogenase / enoyl-CoA hydratase / 3-hydroxybutyryl-CoA epimerase: C1S78_003365.
* (2S,3S)-3-Hydroxy-2-methylbutanoyl-CoA <=> 2-Methylbut-2-enoyl-CoA. (2S,3S)-3-Hydroxy-2-methylbutanoyl-CoA <=> 2-Methylbut-2-enoyl-CoA + H2O (R04204, EC 4.2.1.17). Catalysed by enoyl-CoA hydratase: C1S78_005125, C1S78_007745, C1S78_013565, C1S78_017575; 3-hydroxyacyl-CoA dehydrogenase / enoyl-CoA hydratase / 3-hydroxybutyryl-CoA epimerase: C1S78_003365.
* 2-Methylbut-2-enoyl-CoA <=> (S)-2-Methylbutanoyl-CoA. (S)-2-Methylbutanoyl-CoA + Acceptor <=> 2-Methylbut-2-enoyl-CoA + Reduced acceptor (R03172, EC 1.3.8.7). Catalysed by acyl-CoA dehydrogenase: C1S78_000485, C1S78_001855, C1S78_003920, C1S78_004195, C1S78_004415, C1S78_007430, C1S78_014430, C1S78_018520, C1S78_018540, C1S78_018975, C1S78_019025, C1S78_019315, C1S78_019740, C1S78_019870, C1S78_023900.
* Cortolone <=> Tetrahydrocortisone. Cortolone + NAD+ <=> Tetrahydrocortisone + NADH + H+ (R04831, EC 1.1.1.53). Catalysed by 3alpha(or 20beta)-hydroxysteroid dehydrogenase: C1S78_015290.
* Cortol <=> Urocortisol. Cortol + NAD+ <=> Urocortisol + NADH + H+ (R04834, EC 1.1.1.53). Catalysed by 3alpha(or 20beta)-hydroxysteroid dehydrogenase: C1S78_015290.
* Pregnanediol <=> Pregnanolone. Pregnanediol + NAD+ <=> Pregnanolone + NADH + H+ (R04847, EC 1.1.1.53). Catalysed by 3alpha(or 20beta)-hydroxysteroid dehydrogenase: C1S78_015290.
* Phenylpropanoate <=> cis-3-(Carboxy-ethyl)-3,5-cyclo-hexadiene-1,2-diol. Phenylpropanoate + Oxygen + NADH + H+ <=> cis-3-(Carboxy-ethyl)-3,5-cyclo-hexadiene-1,2-diol + NAD+ (R06782, EC 1.14.12.19). Catalysed by 3-phenylpropionate/trans-cinnamate dioxygenase ferredoxin reductase component: C1S78_015480.
* 5-Hydroxyindoleacetaldehyde <=> 5-Hydroxyindoleacetate. 5-Hydroxyindoleacetaldehyde + NAD+ + H2O <=> 5-Hydroxyindoleacetate + H+ + NADH (R04903, EC 1.2.1.3). Catalysed by aldehyde dehydrogenase (NAD+): C1S78_000455, C1S78_001055, C1S78_002325, C1S78_003930, C1S78_007480, C1S78_009205, C1S78_017455, C1S78_018280, C1S78_019300, C1S78_024035.
* L-Selenocysteine <=> L-Selenocystathionine. O-Phosphorylhomoserine + L-Selenocysteine <=> L-Selenocystathionine + Orthophosphate (R04944, EC 2.5.1.48). Catalysed by cystathionine gamma-synthase: C1S78_005210.
* Selenohomocysteine <=> L-Selenomethionine. Selenohomocysteine + 5-Methyltetrahydropteroyltri-L-glutamate <=> L-Selenomethionine + Tetrahydropteroyltri-L-glutamate (R09365, EC 2.1.1.13, 2.1.1.14). Catalysed by 5-methyltetrahydrofolate--homocysteine methyltransferase: metH; 5-methyltetrahydropteroyltriglutamate--homocysteine methyltransferase: metE.
* L-Selenomethionine <=> Selenomethionyl-tRNA(Met). ATP + L-Selenomethionine + tRNA(Met) <=> AMP + Diphosphate + Selenomethionyl-tRNA(Met) (R04773, EC 6.1.1.10). Catalysed by methionyl-tRNA synthetase: C1S78_004650.
* L-Selenocysteine <=> L-Selenocystathionine. O-Succinyl-L-homoserine + L-Selenocysteine <=> L-Selenocystathionine + Succinate (R04946, EC 2.5.1.48). Catalysed by cystathionine gamma-synthase: C1S78_005210.
* trans-3-Chloroacrylic acid <=> trans-3-Chloroallyl aldehyde. trans-3-Chloroallyl aldehyde + H2O <=> trans-3-Chloroacrylic acid + 2 H+ (R05237, EC 1.2.1.3). Catalysed by aldehyde dehydrogenase (NAD+): C1S78_000455, C1S78_001055, C1S78_002325, C1S78_003930, C1S78_007480, C1S78_009205, C1S78_017455, C1S78_018280, C1S78_019300, C1S78_024035.
* trans-3-Chloroallyl aldehyde <=> trans-3-Chloro-2-propene-1-ol. trans-3-Chloro-2-propene-1-ol + NAD+ <=> trans-3-Chloroallyl aldehyde + NADH + H+ (R05233, EC 1.1.1.1). Catalysed by alcohol dehydrogenase: C1S78_016570, C1S78_024965; S-(hydroxymethyl)glutathione dehydrogenase / alcohol dehydrogenase: C1S78_000720, C1S78_002290; alcohol dehydrogenase, propanol-preferring: C1S78_000500, C1S78_012865, adhP.
* trans-3-Chloro-2-propene-1-ol <=> trans-1,3-Dichloropropene. trans-1,3-Dichloropropene + H2O <=> trans-3-Chloro-2-propene-1-ol + Hydrochloric acid (R05367, EC 3.8.1.5). Catalysed by haloalkane dehalogenase: C1S78_007035, C1S78_027870.
* cis-3-Chloroacrylic acid <=> cis-3-Chloroallyl aldehyde. cis-3-Chloroallyl aldehyde + H2O <=> cis-3-Chloroacrylic acid + 2 H+ (R05238, EC 1.2.1.3). Catalysed by aldehyde dehydrogenase (NAD+): C1S78_000455, C1S78_001055, C1S78_002325, C1S78_003930, C1S78_007480, C1S78_009205, C1S78_017455, C1S78_018280, C1S78_019300, C1S78_024035.
* cis-3-Chloroallyl aldehyde <=> cis-3-Chloro-2-propene-1-ol. cis-3-Chloro-2-propene-1-ol + NAD+ <=> cis-3-Chloroallyl aldehyde + NADH + H+ (R05234, EC 1.1.1.1). Catalysed by alcohol dehydrogenase: C1S78_016570, C1S78_024965; S-(hydroxymethyl)glutathione dehydrogenase / alcohol dehydrogenase: C1S78_000720, C1S78_002290; alcohol dehydrogenase, propanol-preferring: C1S78_000500, C1S78_012865, adhP.
* cis-3-Chloro-2-propene-1-ol <=> cis-1,3-Dichloropropene. cis-1,3-Dichloropropene + H2O <=> cis-3-Chloro-2-propene-1-ol + Hydrochloric acid (R05368, EC 3.8.1.5). Catalysed by haloalkane dehalogenase: C1S78_007035, C1S78_027870.
* Chloroacetic acid <=> Chloroacetaldehyde. Chloroacetaldehyde + NAD+ + H2O <=> Chloroacetic acid + NADH + H+ (R05286, EC 1.2.1.3). Catalysed by aldehyde dehydrogenase (NAD+): C1S78_000455, C1S78_001055, C1S78_002325, C1S78_003930, C1S78_007480, C1S78_009205, C1S78_017455, C1S78_018280, C1S78_019300, C1S78_024035.
* 2-Chloroethanol <=> 1,2-Dichloroethane. 1,2-Dichloroethane + H2O <=> 2-Chloroethanol + Hydrochloric acid (R05284, EC 3.8.1.5). Catalysed by haloalkane dehalogenase: C1S78_007035, C1S78_027870.
* cis-2-Chloro-4-carboxymethylenebut-2-en-1,4-olide <=> 2-Chloromaleylacetate. cis-2-Chloro-4-carboxymethylenebut-2-en-1,4-olide + H2O <=> 2-Chloromaleylacetate (R05511, EC 3.1.1.45). Catalysed by carboxymethylenebutenolidase: C1S78_015390.
* Cobalt-precorrin 3 <=> Cobalt-precorrin 4. Cobalt-precorrin 3 + S-Adenosyl-L-methionine <=> Cobalt-precorrin 4 + S-Adenosyl-L-homocysteine (R05809, EC 2.1.1.131). Catalysed by precorrin-2 C20-methyltransferase / precorrin-3B C17-methyltransferase: C1S78_017350.
* 4-Fluoromuconolactone <=> 2-Maleylacetate. 4-Fluoromuconolactone + H2O <=> 2-Maleylacetate + Hydrofluoric acid (R08121, EC 3.1.1.45). Catalysed by carboxymethylenebutenolidase: C1S78_015390.
* (S)-2-Aminobutanoate <=> 2-Oxobutanoate. (S)-2-Aminobutanoate + 2-Oxoglutarate <=> 2-Oxobutanoate + L-Glutamate (R10991, EC 2.6.1.42). Catalysed by branched-chain amino acid aminotransferase: C1S78_009525.
* (S)-2-Aminobutanoate <=> gamma-L-Glutamyl-L-2-aminobutyrate. ATP + L-Glutamate + (S)-2-Aminobutanoate <=> ADP + Orthophosphate + gamma-L-Glutamyl-L-2-aminobutyrate (R10993, EC 6.3.2.2). Catalysed by glutamate---cysteine ligase: egtA.
* Triacylated phosphatidyl-myo-inositol tetramannoside <=> Triacylated phosphatidyl-myo-inositol pentamannoside. beta-D-Mannosylphosphodecaprenol + Triacylated phosphatidyl-myo-inositol tetramannoside <=> Decaprenol phosphate + Triacylated phosphatidyl-myo-inositol pentamannoside (R11997, EC 2.4.1.-). Catalysed by alpha-1,2-mannosyltransferase: C1S78_013765.
* UDP-N-acetylmuramoyl-L-alanine <=> UDP-N-acetyl-alpha-D-muramoyl-L-alanyl-L-glutamate. ATP + UDP-N-acetylmuramoyl-L-alanine + L-Glutamate <=> ADP + Orthophosphate + UDP-N-acetyl-alpha-D-muramoyl-L-alanyl-L-glutamate (R12272, EC 6.3.2.53). Catalysed by UDP-N-acetylmuramoyl-L-alanine---L-glutamate ligase: murD (C1S78_013345).
* Bilirubin <=> Biliverdin. Bilirubin + Oxidised coenzyme F420-(gamma-Glu)n <=> Biliverdin + Reduced coenzyme F420-(gamma-Glu)n (R12481, EC 1.3.98.-). Catalysed by F420H(2)-dependent biliverdin reductase: C1S78_017380.
* 1,3,4,6-Tetrachloro-1,4-cyclohexadiene + H2O <=> 2,4,5-Trichloro-2,5-cyclohexadiene-1-ol + Hydrochloric acid (R05369, EC 3.8.1.5). Catalysed by haloalkane dehalogenase: C1S78_007035, C1S78_027870.
* 2,4,5-Trichloro-2,5-cyclohexadiene-1-ol + H2O <=> 2,5-Dichloro-2,5-cyclohexadiene-1,4-diol + Hydrochloric acid (R05370, EC 3.8.1.5). Catalysed by haloalkane dehalogenase: C1S78_007035, C1S78_027870.

## Other genes on the map
* C1S78_025190: nuclear transport factor 2 family protein [K01822; EC 5.3.3.1]
* C1S78_006825: F0F1 ATP synthase subunit B [K02109]
* atpA (C1S78_006835): F-type H+/Na+-transporting ATPase subunit alpha [K02111; EC 7.1.2.2, 7.2.2.1]
* atpD (C1S78_006845): F-type H+/Na+-transporting ATPase subunit beta [K02112; EC 7.1.2.2, 7.2.2.1]
* C1S78_006850: F0F1 ATP synthase subunit epsilon [K02114]
* ctaD (C1S78_009410): cytochrome c oxidase subunit I [K02274; EC 7.1.1.9]
* ctaD (C1S78_012840): cytochrome c oxidase subunit I [K02274; EC 7.1.1.9]
* ctaD (C1S78_017615): cytochrome c oxidase subunit I [K02274; EC 7.1.1.9]
* C1S78_009815: penicillin-binding protein 2 [K03587; EC 3.4.16.4]
* pbpA (C1S78_000100): penicillin-binding protein A [K05364]
* C1S78_010935: D-alanyl-D-alanine carboxypeptidase [K07258; EC 3.4.16.4]
* C1S78_010940: D-alanyl-D-alanine carboxypeptidase [K07258; EC 3.4.16.4]
* C1S78_021080: D-alanyl-D-alanine carboxypeptidase [K07258; EC 3.4.16.4]
* dacB (C1S78_026025): D-alanyl-D-alanine carboxypeptidase\/D-alanyl-D-alanine-endopeptidase [K07259; EC 3.4.16.4, 3.4.21.-]
* C1S78_029135: M15 family metallopeptidase [K07260; EC 3.4.17.14]
* C1S78_027390: enediyne biosynthesis protein E7 [K21164]
* C1S78_029150: acyl-CoA desaturase [K22769; EC 1.14.19.-]

This pathway is Metabolic pathways - Mycolicibacterium mucogenicum.
KEGG pathway mmuc01100

## Modules complete in this genome
* Valine/isoleucine biosynthesis, pyruvate => valine / 2-oxobutanoate => isoleucine (M00019)
* Cysteine biosynthesis, serine => cysteine (M00021)
* Shikimate pathway, phosphoenolpyruvate + erythrose-4P => chorismate (M00022)
* GABA (gamma-Aminobutyrate) shunt (M00027)
* Histidine biosynthesis, PRPP => histidine (M00026)
* Ornithine biosynthesis, glutamate => ornithine (M00028)
* De novo purine biosynthesis, PRPP + glutamine => IMP (M00048)
* Adenine ribonucleotide biosynthesis, IMP => ADP,ATP (M00049)
* Polyamine biosynthesis, arginine => ornithine => putrescine (M00134)
* Deoxyribonucleotide biosynthesis, ADP/GDP/CDP/UDP => dATP/dGTP/dCTP/dUTP (M00053)
* beta-Oxidation, acyl-CoA synthesis (M00086)
* NADH:quinone oxidoreductase, prokaryotes (M00144)
* Succinate dehydrogenase, prokaryotes (M00149)
* Citrate cycle, first carbon oxidation, oxaloacetate => 2-oxoglutarate (M00010)
* Citrate cycle, second carbon oxidation, 2-oxoglutarate => oxaloacetate (M00011)
* Glycolysis, core module involving three-carbon compounds (M00002)
* Gluconeogenesis, oxaloacetate => fructose-6P (M00003)
* Pentose phosphate pathway (Pentose phosphate cycle) (M00004)
* PRPP biosynthesis, ribose-5P => PRPP (M00005)
* Pentose phosphate pathway, oxidative phase, glucose-6P => ribulose-5P (M00006)
* Glycolysis (Embden-Meyerhof pathway), glucose => pyruvate (M00001)
* Pantothenate biosynthesis, valine/L-aspartate => pantothenate (M00119)
* Pentose phosphate pathway, non-oxidative phase, fructose-6P => ribose-5P (M00007)
* Lysine biosynthesis, succinyl-DAP pathway, aspartate => lysine (M00016)
* Coenzyme A biosynthesis, pantothenate => CoA (M00120)
* Cobalamin biosynthesis, cobyrinate a,c-diamide => cobalamin (M00122)
* Biotin biosynthesis, pimeloyl-ACP/CoA => biotin (M00123)
* Propanoyl-CoA metabolism, propanoyl-CoA => succinyl-CoA (M00741)
* Assimilatory sulfate reduction, sulfate => H2S (M00176)
* Purine degradation, xanthine => urea (M00546)
* Cytochrome c oxidase, prokaryotes (M00155)
* UDP-Glc biosynthesis, Glc => UDP-Glc (M00549)
* Glycine cleavage system (M00621)
* Dissimilatory nitrate reduction, nitrate => ammonia (M00530)
* Isoleucine biosynthesis, threonine => 2-oxobutanoate => isoleucine (M00570)
* F-type ATPase, prokaryotes and chloroplasts (M00157)
* Phosphate acetyltransferase-acetate kinase pathway, acetyl-CoA => acetate (M00579)
* Leucine biosynthesis, 2-oxoisovalerate => 2-oxoisocaproate (M00432)
* Pyruvate oxidation, pyruvate => acetyl-CoA (M00307)
* beta-Oxidation (M00087)
* Phosphatidylethanolamine (PE) biosynthesis, PA => PS => PE (M00093)
* Arginine biosynthesis, ornithine => arginine (M00844)
* Siroheme biosynthesis, glutamyl-tRNA => siroheme (M00846)
* dTDP-L-Rha biosynthesis, Glc-1P => dTDP-L-Rha (M00793)
* Glycogen biosynthesis, glucose-1P => glycogen/starch (M00854)
* Lipoic acid biosynthesis, plants and bacteria, octanoyl-ACP => dihydrolipoyl-E2/H (M00881)
* Pyrimidine deoxyribonucleotide biosynthesis, UDP => dTTP (M00938)
* Proline degradation, proline => glutamate (M00970)
* Heme biosynthesis, bacteria, glutamyl-tRNA => coproporphyrin III => heme (M00926)
* UDP-GlcNAc biosynthesis, prokaryotes, Fru-6P => UDP-GlcNAc (M00909)
* Pyridoxal phosphate biosynthesis, R5P + glyceraldehyde-3P + glutamine => pyridoxal-P (M00916)
* UDP-MurNAc biosynthesis, Fru-6P => UDP-MurNAc (M00995)
* Ornithine-ammonia cycle (M00978)
* Mycolic acid biosynthesis, meromycolic acid + alpha-carboxyacyl-CoA + trehalose => TMM => TDM/mAGP/GMM (M00887)
* UDP-Galf biosynthesis, UDP-Glc => UDP-Galf (M01004)
* Meromycolic acid biosynthesis, initiation and elongation FAS II (KasA) (M00885)
* Methylcitrate cycle (M00982)
* GDP-Man biosynthesis, Fru-6P => GDP-Man (M01000)
* Meromycolic acid biosynthesis, initiation and elongation FAS II (KasA and KasB) (M00886)

## Related pathways
* Glycolysis / Gluconeogenesis; Citrate cycle (TCA cycle); Pentose phosphate pathway; Pentose and glucuronate interconversions; Fructose and mannose metabolism; Galactose metabolism; Ascorbate and aldarate metabolism; Fatty acid biosynthesis; Fatty acid degradation; Steroid biosynthesis; Secondary bile acid biosynthesis; Ubiquinone and other terpenoid-quinone biosynthesis; Oxidative phosphorylation; Arginine biosynthesis; Purine metabolism; Pyrimidine metabolism; Alanine, aspartate and glutamate metabolism; Glycine, serine and threonine metabolism; Monobactam biosynthesis; Cysteine and methionine metabolism; Valine, leucine and isoleucine degradation; Valine, leucine and isoleucine biosynthesis; Lysine biosynthesis; Lysine degradation; Arginine and proline metabolism; Carbapenem biosynthesis; Histidine metabolism; Tyrosine metabolism; Phenylalanine metabolism; Chlorocyclohexane and chlorobenzene degradation; Benzoate degradation; Bisphenol degradation; Fluorobenzoate degradation; Tryptophan metabolism; Phenylalanine, tyrosine and tryptophan biosynthesis; Novobiocin biosynthesis; Phenazine biosynthesis; beta-Alanine metabolism; Taurine and hypotaurine metabolism; Selenocompound metabolism; Cyanoamino acid metabolism; D-Amino acid metabolism; Glutathione metabolism; Starch and sucrose metabolism; Other types of O-glycan biosynthesis; Mannose type O-glycan biosynthesis; Amino sugar and nucleotide sugar metabolism; Streptomycin biosynthesis; Polyketide sugar unit biosynthesis; Acarbose and validamycin biosynthesis; O-Antigen nucleotide sugar biosynthesis; O-Antigen repeat unit biosynthesis; Exopolysaccharide biosynthesis; Peptidoglycan biosynthesis; Teichoic acid biosynthesis; Glycerolipid metabolism; Inositol phosphate metabolism; Glycerophospholipid metabolism; alpha-Linolenic acid metabolism; Pyruvate metabolism; Dioxin degradation; Xylene degradation; Toluene degradation; Chloroalkane and chloroalkene degradation; Naphthalene degradation; Aminobenzoate degradation; Glyoxylate and dicarboxylate metabolism; Nitrotoluene degradation; Propanoate metabolism; Styrene degradation; Butanoate metabolism; C5-Branched dibasic acid metabolism; One carbon pool by folate; Methane metabolism; Thiamine metabolism; Riboflavin metabolism; Vitamin B6 metabolism; Nicotinate and nicotinamide metabolism; Pantothenate and CoA biosynthesis; Biotin metabolism; Lipoic acid metabolism; Folate biosynthesis; Atrazine degradation; Porphyrin metabolism; Terpenoid backbone biosynthesis; Limonene degradation; Carotenoid biosynthesis; Pinene, camphor and geraniol degradation; Nitrogen metabolism; Sulfur metabolism; Caprolactam degradation; Degradation of flavonoids; Steroid degradation; Biosynthesis of various plant secondary metabolites; Biosynthesis of unsaturated fatty acids; Biosynthesis of siderophore group nonribosomal peptides; Biosynthesis of type II polyketide products; Biosynthesis of enediyne antibiotics
